One subsystem of SRR9206427.asm1 (Gibbons-Lab/2021_microbiome_course_data), a genome-scale metabolic model of an organism or community that the file does not name: 122 reactions and 62 genes.
The model file names no subsystems; reactions are grouped by the subsystem or pathway that their identifiers have in BiGG, VMH, KEGG or MetaCyc, so a group may be only a fragment of its pathway.

1. 3'-nucleotidase (UMP) (periplasm), EC 3.1.3.6
   3 UMP + H2O => Phosphate + Uridine  (periplasm)
   Genes: k141_183_96

2. 3'-nucleotidase (CMP) (periplasm), EC 3.1.3.6
   3 CMP + H2O => Cytidine + Phosphate  (periplasm)
   Genes: k141_144_164 or k141_183_96

3. 3'-nucleotidase (AMP) (periplasm), EC 3.1.3.6
   3 AMP + H2O => Adenosine + Phosphate  (periplasm)
   Genes: k141_144_164 or k141_183_96

4. 3'-nucleotidase (GMP) (periplasm), EC 3.1.3.6
   Guanosine 3 phosphate + H2O => Guanosine + Phosphate  (periplasm)
   Genes: k141_183_96

5. Adenylate kinase, EC 2.7.4.3
   AMP + ATP <=> 2 ADP  (cytosol)
   Genes: k141_456_13

6. Adentylate kinase (GTP), EC 2.7.4.10, 2.7.4.4
   AMP + GTP <=> ADP + GDP  (cytosol)
   Genes: k141_456_13

7. Adenylate cyclase, EC 4.6.1.1
   ATP => CAMP + Diphosphate  (cytosol)

8. 3',5'-cyclic-nucleotide phosphodiesterase, EC 3.1.4.17, 3.1.4.53
   CAMP + H2O => AMP + H+  (cytosol)
   Genes: k141_479_66

9. ADPribose diphosphatase, EC 3.6.1.13
   ADPribose + H2O => AMP + 2 H+ + Alpha-D-Ribose 5-phosphate  (cytosol)
   Genes: k141_379_56

10. AMP nucleosidase, EC 3.2.2.4
   AMP + H2O => Adenine + Alpha-D-Ribose 5-phosphate  (cytosol)
   Genes: k141_429_8

11. Adenine phosphoribosyltransferase, EC 2.4.2.7, 2.4.2.8
   Adenine + 5-Phospho-alpha-D-ribose 1-diphosphate => AMP + Diphosphate  (cytosol)
   Genes: k141_183_120 or k141_277_86 or k141_420_93 or k141_456_14

12. Purine-nucleoside phosphorylase (Adenosine), EC 2.4.2.1
   Adenosine + Phosphate <=> Adenine + Alpha-D-Ribose 1-phosphate  (cytosol)
   Genes: k141_179_203 or k141_265_17

13. Purine-nucleoside phosphorylase (Deoxyadenosine), EC 2.4.2.1
   Deoxyadenosine + Phosphate <=> 2-Deoxy-D-ribose 1-phosphate + Adenine  (cytosol)
   Genes: k141_179_203 or k141_265_17

14. Deoxyuridine phosphorylase, EC 2.4.2.1, 2.4.2.2, 2.4.2.3, 2.4.2.4
   Deoxyuridine + Phosphate <=> 2-Deoxy-D-ribose 1-phosphate + Uracil  (cytosol)
   Genes: k141_179_203 or k141_265_17

15. Purine-nucleoside phosphorylase (Deoxyguanosine), EC 2.4.2.1, 2.4.2.4
   Deoxyguanosine + Phosphate <=> 2-Deoxy-D-ribose 1-phosphate + Guanine  (cytosol)
   Genes: k141_179_203 or k141_265_17

16. Purine-nucleoside phosphorylase (Deoxyinosine), EC 2.4.2.1, 2.4.2.4
   Deoxyinosine + Phosphate <=> 2-Deoxy-D-ribose 1-phosphate + Hypoxanthine  (cytosol)
   Genes: k141_179_203 or k141_265_17

17. Thymidine phosphorylase, EC 2.4.2.2, 2.4.2.4
   Phosphate + Thymidine <=> 2-Deoxy-D-ribose 1-phosphate + Thymine  (cytosol)
   Genes: k141_265_17

18. Hypoxanthine phosphoribosyltransferase (Hypoxanthine), EC 2.4.2.8
   Hypoxanthine + 5-Phospho-alpha-D-ribose 1-diphosphate => IMP + Diphosphate  (cytosol)
   Genes: k141_456_14

19. 5'-nucleotidase (IMP), EC 3.1.3.5, 3.1.3.99
   H2O + IMP => Inosine + Phosphate  (cytosol)
   Genes: k141_144_164

20. Purine-nucleoside phosphorylase (Inosine), EC 2.4.2.1, 2.4.2.15
   Inosine + Phosphate <=> Hypoxanthine + Alpha-D-Ribose 1-phosphate  (cytosol)
   Genes: k141_179_203 or k141_265_17

21. Purine-nucleoside phosphorylase (Guanosine), EC 2.4.2.1, 2.4.2.15
   Guanosine + Phosphate <=> Guanine + Alpha-D-Ribose 1-phosphate  (cytosol)
   Genes: k141_179_203 or k141_265_17

22. Guanine deaminase, EC 3.5.4.3
   Guanine + H2O + H+ => Ammonium + Xanthine  (cytosol)
   Genes: k141_420_149

23. Purine-nucleoside phosphorylase (Xanthosine), EC 2.4.2.-, 2.4.2.1
   Phosphate + Xanthosine <=> Alpha-D-Ribose 1-phosphate + Xanthine  (cytosol)
   Genes: k141_265_17

24. Xanthine phosphoribosyltransferase, EC 2.4.2.22, 2.4.2.8
   5-Phospho-alpha-D-ribose 1-diphosphate + Xanthine => Diphosphate + Xanthosine 5'-phosphate  (cytosol)
   Genes: k141_420_93 or k141_456_14

25. 5'-nucleotidase (XMP), EC 3.1.3.5
   H2O + Xanthosine 5'-phosphate => Phosphate + Xanthosine  (cytosol)
   Genes: k141_144_164 or k141_77_6

26. Guanine phosphoribosyltransferase, EC 2.4.2.22, 2.4.2.7, 2.4.2.8
   Guanine + 5-Phospho-alpha-D-ribose 1-diphosphate => GMP + Diphosphate  (cytosol)
   Genes: k141_183_120 or k141_277_86 or k141_456_14

27. Guanylate kinase (GMP:ATP), EC 2.7.4.8
   ATP + GMP <=> ADP + GDP  (cytosol)
   Genes: k141_177_138

28. 5'-nucleotidase (GMP), EC 3.1.3.5
   GMP + H2O => Guanosine + Phosphate  (cytosol)
   Genes: k141_144_164 or k141_77_6

29. Dihydrouracil dehydrogenase (NAD), EC 1.3.1.1
   5,6-dihydrouracil + Nicotinamide adenine dinucleotide <=> H+ + Nicotinamide adenine dinucleotide - reduced + Uracil  (cytosol)
   Genes: k141_456_110

30. Uracil phosphoribosyltransferase, EC 2.4.2.9
   5-Phospho-alpha-D-ribose 1-diphosphate + Uracil => Diphosphate + UMP  (cytosol)
   Genes: k141_379_23

31. 5'-nucleotidase (UMP), EC 3.1.3.5
   H2O + UMP => Phosphate + Uridine  (cytosol)
   Genes: k141_144_164 or k141_77_6

32. Uridine kinase  ATPUridine, EC 2.7.1.213, 2.7.1.48
   ATP + Uridine => ADP + H+ + UMP  (cytosol)
   Genes: k141_216_64 or k141_266_34

33. UMP kinase, EC 2.7.4.14, 2.7.4.22, 2.7.4.4
   ATP + UMP <=> ADP + UDP  (cytosol)
   Genes: k141_303_15 or k141_456_112 or k141_475_161 or (k141_303_15 and k141_475_161)

34. Uridine kinase (GTP:Uridine), EC 2.7.1.48
   GTP + Uridine => GDP + H+ + UMP  (cytosol)
   Genes: k141_216_64 or k141_266_34

35. Ap4A synthetase, EC 2.7.7
   2 ATP + H+ => P1,P4-Bis(5'-adenosyl) tetraphosphate + Diphosphate  (cytosol)
   Genes: k141_475_107 or k141_77_173

36. Ap4A hydrolase, EC 3.6.1.41
   P1,P4-Bis(5'-adenosyl) tetraphosphate + H2O => 2 ADP + 2 H+  (cytosol)

37. ATP amine hydrolysis (spontaneous), EC 3.5.4.17, 3.5.4.18
   ATP + H2O + H+ => ITP + Ammonium  (cytosol)
   Genes: none (spontaneous)

38. Adentylate kinase (ITP)
   AMP + ITP <=> ADP + IDP  (cytosol)
   Genes: k141_456_13

39. Nucleoside-triphosphatase (ITP), EC 3.6.1.5
   H2O + ITP => H+ + IDP + Phosphate  (cytosol)
   Genes: k141_303_18

40. Nucleoside triphosphate pyrophosphorylase (itp), EC 3.6.1.-, 3.6.1.8, 3.6.1.9
   H2O + ITP => H+ + IMP + Diphosphate  (cytosol)
   Genes: k141_178_38 or k141_456_56

41. Cytosine deaminase, EC 3.5.4.1
   Cytosine + H2O + H+ => Ammonium + Uracil  (cytosol)
   Genes: k141_303_7

42. Cytidylate kinase (CMP), EC 2.7.4.14, 2.7.4.25
   ATP + CMP <=> ADP + CDP  (cytosol)
   Genes: k141_456_112 or k141_475_161

43. Nucleoside-diphosphate kinase (ATP:CDP), EC 2.7.4.6
   ATP + CDP <=> ADP + CTP  (cytosol)
   Genes: k141_144_87 or k141_456_13

44. Nucleoside-triphosphatase (CTP), EC 3.6.1.15, 3.6.1.5
   CTP + H2O => CDP + H+ + Phosphate  (cytosol)
   Genes: k141_303_18

45. Pyruvate kinase(4), EC 2.7.1.40
   CDP + H+ + Phosphoenolpyruvate => CTP + Pyruvate  (cytosol)
   Genes: k141_379_89

46. Nucleoside triphosphate pyrophosphorylase (ctp), EC 3.6.1.65, 3.6.1.8, 3.6.1.9
   CTP + H2O => CMP + H+ + Diphosphate  (cytosol)
   Genes: k141_144_136 or k141_456_56

47. Ribonucleoside triphosphate reductase  CTP, EC 1.17.4.2
   CTP + Reduced thioredoxin => DCTP + H2O + Oxidized thioredoxin  (cytosol)
   Genes: k141_177_115 or k141_303_2

48. DCTP deaminase, EC 3.5.4.13
   DCTP + H2O + H+ => DUTP + Ammonium  (cytosol)
   Genes: k141_479_10

49. DUTP diphosphatase, EC 3.6.1.-, 3.6.1.23, 3.6.1.9
   DUTP + H2O => DUMP + H+ + Diphosphate  (cytosol)
   Genes: k141_277_298 or k141_456_56

50. 5'-nucleotidase (dUMP), EC 3.1.3.5, 3.1.3.89
   DUMP + H2O => Deoxyuridine + Phosphate  (cytosol)
   Genes: k141_144_164 or k141_77_6

51. Deoxyuridine kinase (ATP:Deoxyuridine), EC 2.7.1.145, 2.7.1.21
   ATP + Deoxyuridine => ADP + DUMP + H+  (cytosol)
   Genes: k141_303_40

52. Thymidylate synthase, EC 2.1.1.45
   DUMP + 5,10-Methylenetetrahydrofolate => 7,8-Dihydrofolate + DTMP  (cytosol)
   Genes: k141_475_175

53. DTMP kinase, EC 2.7.4.12, 2.7.4.13, 2.7.4.9
   ATP + DTMP <=> ADP + DTDP  (cytosol)

54. Nucleoside-diphosphate kinase (ATP:dTDP), EC 2.7.4.6
   ATP + DTDP <=> ADP + DTTP  (cytosol)
   Genes: k141_144_87 or k141_456_13

55. Nucleoside triphosphate pyrophosphorylase (dttp), EC 3.6.1.19, 3.6.1.9
   DTTP + H2O => DTMP + H+ + Diphosphate  (cytosol)
   Genes: k141_371_16 or k141_456_56

56. 5'-nucleotidase (dTMP), EC 3.1.3.35, 3.1.3.5, 3.1.3.89
   DTMP + H2O => Phosphate + Thymidine  (cytosol)
   Genes: k141_144_164 or k141_77_6

57. Thymidine kinase (ATP:thymidine), EC 2.7.1.145, 2.7.1.21
   ATP + Thymidine => ADP + DTMP + H+  (cytosol)
   Genes: k141_303_40

58. Uridylate kinase (dUMP), EC 2.7.4.13, 2.7.4.4, 2.7.4.9
   ATP + DUMP <=> ADP + DUDP  (cytosol)
   Genes: k141_303_15 or k141_475_161

59. Nucleoside-diphosphate kinase (ATP:dUDP), EC 2.7.4.6
   ATP + DUDP <=> ADP + DUTP  (cytosol)
   Genes: k141_144_87 or k141_456_13

60. Nucleoside-diphosphate kinase (ATP:dCDP), EC 2.7.4.6
   ATP + DCDP <=> ADP + DCTP  (cytosol)
   Genes: k141_144_87 or k141_456_13

61. Nucleoside triphosphate pyrophosphorylase (dctp), EC 3.6.1.12, 3.6.1.65, 3.6.1.9
   DCTP + H2O => DCMP + H+ + Diphosphate  (cytosol)
   Genes: k141_144_136 or k141_456_56

62. Cytidylate kinase (dCMP), EC 2.7.4.13, 2.7.4.14, 2.7.4.25
   ATP + DCMP <=> ADP + DCDP  (cytosol)
   Genes: k141_475_161

63. 5'-nucleotidase (dCMP), EC 3.1.3.5, 3.1.3.89
   DCMP + H2O => Deoxycytidine + Phosphate  (cytosol)
   Genes: k141_144_164 or k141_77_6

64. Deoxycytidine deaminase, EC 3.5.4.5
   Deoxycytidine + H2O + H+ => Deoxyuridine + Ammonium  (cytosol)
   Genes: k141_168_19 or k141_479_10

65. Ribonucleoside-triphosphate reductase (CTP) (flavodoxin)
   CTP + Flavodoxin (reduced) - obsolete => DCTP + Flavodoxin (oxidized) - obsolete + H2O  (cytosol)
   Genes: (k141_177_115 and k141_225_9) or (k141_177_115 and k141_420_154) or (k141_177_115 and k141_177_116 and k141_225_9) or (k141_177_115 and k141_177_116 and k141_420_154)

66. Ribonucleoside-diphosphate reductase (CDP), EC 1.17.4.1
   CDP + Reduced thioredoxin => DCDP + H2O + Oxidized thioredoxin  (cytosol)
   Genes: k141_177_75 or k141_216_111 or k141_303_2 or k141_451_1 or k141_475_53

67. Diguanylate cyclase
   2 GTP => Cyclic diguanosine monophosphate + 2 Diphosphate  (cytosol)
   Genes: k141_181_36 or k141_183_179 or k141_225_1 or k141_311_26 or k141_333_8

68. GTP diphosphohydrolase, EC 3.6.1.5
   GTP + 2 H2O => GMP + 2 H+ + 2 Phosphate  (cytosol)
   Genes: k141_144_159

69. GTP amine hydrolysis (spontaneous)
   GTP + H2O + H+ => Ammonium + XTP  (cytosol)
   Genes: none (spontaneous)

70. Nucleoside triphosphate pyrophosphorylase (xtp), EC 3.6.1.-, 3.6.1.66
   H2O + XTP => H+ + Diphosphate + Xanthosine 5'-phosphate  (cytosol)
   Genes: k141_178_38 or k141_456_56

71. Guanylate cyclase, EC 4.6.1.1, 4.6.1.2
   GTP => 3',5'-Cyclic GMP + Diphosphate  (cytosol)
   Genes: k141_225_1

72. 3',5'-cyclic-nucleotide phosphodiesterase, EC 3.1.4.17, 3.1.4.35
   3',5'-Cyclic GMP + H2O => GMP + H+  (cytosol)
   Genes: k141_479_66

73. Linear diguanylate phosphodiesterase
   5-Phosphoguanylyl(3->5)guanosine + H2O => 2 GMP + H+  (cytosol)

74. Nucleoside-diphosphate kinase (ATP:GDP), EC 2.7.4.6
   ATP + GDP <=> ADP + GTP  (cytosol)
   Genes: k141_144_87 or k141_456_13

75. Nucleoside-diphosphate kinase (ATP:UDP), EC 2.7.4.6
   ATP + UDP <=> ADP + UTP  (cytosol)
   Genes: k141_144_87 or k141_456_13

76. Nucleoside triphosphate pyrophosphorylase (utp), EC 3.6.1.8, 3.6.1.9
   H2O + UTP => H+ + Diphosphate + UMP  (cytosol)
   Genes: k141_371_16 or k141_456_56

77. Ribonucleoside triphosphate reductase  UTP, EC 1.17.4.2
   Reduced thioredoxin + UTP => DUTP + H2O + Oxidized thioredoxin  (cytosol)
   Genes: k141_177_115 or k141_303_2

78. Ribonucleoside-triphosphate reductase (UTP) (flavodoxin)
   Flavodoxin (reduced) - obsolete + UTP => DUTP + Flavodoxin (oxidized) - obsolete + H2O  (cytosol)
   Genes: (k141_177_115 and k141_225_9) or (k141_177_115 and k141_420_154) or (k141_177_115 and k141_177_116 and k141_225_9) or (k141_177_115 and k141_177_116 and k141_420_154)

79. Nicotinate-nucleotide adenylyltransferase, EC 2.7.7.1, 2.7.7.18
   ATP + H+ + Nicotinate D-ribonucleotide <=> Deamino-NAD+ + Diphosphate  (cytosol)
   Genes: k141_177_139

80. 5'-nucleotidase (XMP), EC 3.1.3.5
   H2O + Xanthosine 5'-phosphate => Phosphate + Xanthosine  (periplasm)
   Genes: k141_266_7

81. 5'-nucleotidase (IMP), EC 3.1.3.5, 3.1.3.99
   H2O + IMP => Inosine + Phosphate  (periplasm)
   Genes: k141_266_7

82. 5'-nucleotidase (dIMP) (periplasm)
   DIMP C10H12N4O7P + H2O => Deoxyinosine + Phosphate  (periplasm)
   Genes: k141_266_7

83. 5'-nucleotidase (dUMP), EC 3.1.3.5, 3.1.3.89
   DUMP + H2O => Deoxyuridine + Phosphate  (periplasm)
   Genes: k141_266_7

84. 5'-nucleotidase (UMP), EC 3.1.3.5
   H2O + UMP => Phosphate + Uridine  (periplasm)
   Genes: k141_183_96 or k141_266_7

85. 5'-nucleotidase (dCMP), EC 3.1.3.5, 3.1.3.89
   DCMP + H2O => Deoxycytidine + Phosphate  (periplasm)
   Genes: k141_266_7

86. 5'-nucleotidase (CMP), EC 3.1.3.5, 3.1.3.91
   CMP + H2O => Cytidine + Phosphate  (cytosol)
   Genes: k141_144_164 or k141_77_6

87. Cytidine deaminase, EC 3.5.4.5
   Cytidine + H2O + H+ => Ammonium + Uridine  (cytosol)
   Genes: k141_168_19

88. ATP:cytidine 5'-phosphotransferase, EC 2.7.1.213, 2.7.1.48
   ATP + Cytidine => ADP + CMP + H+  (cytosol)
   Genes: k141_216_64 or k141_266_34

89. Cytidine kinase (GTP), EC 2.7.1.213, 2.7.1.48
   Cytidine + GTP => CMP + GDP + H+  (cytosol)
   Genes: k141_216_64 or k141_266_34

90. 5'-nucleotidase (dTMP), EC 3.1.3.35, 3.1.3.5, 3.1.3.89
   DTMP + H2O => Phosphate + Thymidine  (periplasm)
   Genes: k141_266_7

91. 5'-nucleotidase (dAMP), EC 3.1.3.5, 3.1.3.89
   DAMP + H2O => Deoxyadenosine + Phosphate  (periplasm)
   Genes: k141_266_7

92. 5'-nucleotidase (AMP), EC 3.1.3.5
   AMP + H2O => Adenosine + Phosphate  (cytosol)
   Genes: k141_144_164 or k141_77_6

93. Adenosine deaminase, EC 3.5.4.4
   Adenosine + H2O + H+ => Inosine + Ammonium  (cytosol)
   Genes: k141_303_7

94. Adenosine kinase, EC 2.7.1.20, 2.7.1.74
   Adenosine + ATP => ADP + AMP + H+  (cytosol)
   Genes: k141_379_32 or k141_456_13

95. 5'-nucleotidase (dGMP), EC 3.1.3.5, 3.1.3.89
   DGMP + H2O => Deoxyguanosine + Phosphate  (periplasm)
   Genes: k141_266_7

96. Nucleoside-triphosphatase (GTP), EC 3.6.1.15, 3.6.1.5, 3.6.5.1, 3.6.5.2, 3.6.5.3, 3.6.5.4, 3.6.5.5, 3.6.5.6
   GTP + H2O => GDP + H+ + Phosphate  (cytosol)
   Genes: k141_277_241 or k141_303_18 or k141_303_25 or k141_380_46 or k141_381_7 or (k141_178_38 and k141_380_34 and k141_380_46 and k141_475_32)

97. Nucleoside triphosphate pyrophosphorylase (gtp), EC 3.6.1.-, 3.6.1.8, 3.6.1.9
   GTP + H2O => GMP + H+ + Diphosphate  (cytosol)
   Genes: k141_379_56 or k141_456_56

98. Nucleoside triphosphate pyrophosphorylase (atp), EC 3.6.1.8, 3.6.1.9
   ATP + H2O => AMP + H+ + Diphosphate  (cytosol)
   Genes: k141_456_56

99. Nucleoside triphosphate tripolyhydrolase
   GTP + H2O => Guanosine + Inorganic triphosphate  (cytosol)
   Genes: k141_277_297

100. Pyruvate kinase(2), EC 2.7.1.40
   H+ + Phosphoenolpyruvate + UDP => Pyruvate + UTP  (cytosol)
   Genes: k141_379_89

101. Pyruvate kinase(3), EC 2.7.1.40
   GDP + H+ + Phosphoenolpyruvate => GTP + Pyruvate  (cytosol)
   Genes: k141_379_89

102. Ribonucleoside-diphosphate reductase (ADP), EC 1.17.4.1
   ADP + Reduced thioredoxin => DADP + H2O + Oxidized thioredoxin  (cytosol)
   Genes: k141_177_75 or k141_216_111 or k141_303_2 or k141_451_1 or k141_475_53

103. Deoxyadenylate kinase, EC 2.7.4.11, 2.7.4.13, 2.7.4.3
   ATP + DAMP <=> ADP + DADP  (cytosol)
   Genes: k141_456_13

104. Nucleoside-diphosphate kinase (ATP:dADP), EC 2.7.4.6
   ATP + DADP <=> ADP + DATP  (cytosol)
   Genes: k141_144_87 or k141_456_13

105. DATP amine hydrolysis (spontaneous)
   DATP + H2O + H+ => DITP(4-) + Ammonium  (cytosol)
   Genes: none (spontaneous)

106. Nucleoside-triphosphatase (dITP)
   DITP(4-) + H2O => DIDP; 2'-deoxyinosine-5'-diphosphate(3-) + H+ + Phosphate  (cytosol)
   Genes: k141_178_38

107. Nucleoside triphosphate pyrophosphorylase (ditp), EC 3.6.1.-, 3.6.1.66
   DITP(4-) + H2O => DIMP C10H12N4O7P + H+ + Diphosphate  (cytosol)
   Genes: k141_178_38 or k141_456_56

108. 5'-nucleotidase (dIMP)
   DIMP C10H12N4O7P + H2O => Deoxyinosine + Phosphate  (cytosol)
   Genes: k141_144_164

109. Nucleoside triphosphate pyrophosphorylase (datp), EC 3.6.1.19, 3.6.1.9
   DATP + H2O => DAMP + H+ + Diphosphate  (cytosol)
   Genes: k141_456_56

110. 5'-nucleotidase (dAMP), EC 3.1.3.5, 3.1.3.89
   DAMP + H2O => Deoxyadenosine + Phosphate  (cytosol)
   Genes: k141_144_164 or k141_266_7 or k141_77_6

111. Deoxyadenosine deaminase, EC 3.5.4.4
   Deoxyadenosine + H2O + H+ => Deoxyinosine + Ammonium  (cytosol)
   Genes: k141_303_7

112. Ribonucleoside-diphosphate reductase (GDP), EC 1.17.4.1
   GDP + Reduced thioredoxin => DGDP + H2O + Oxidized thioredoxin  (cytosol)
   Genes: k141_177_75 or k141_216_111 or k141_303_2 or k141_451_1 or k141_475_53

113. Deoxyguanylate kinase (dGMP:ATP), EC 2.7.4.12, 2.7.4.13, 2.7.4.8
   ATP + DGMP <=> ADP + DGDP  (cytosol)
   Genes: k141_177_138

114. Nucleoside-diphosphate kinase (ATP:dGDP), EC 2.7.4.6
   ATP + DGDP <=> ADP + DGTP  (cytosol)
   Genes: k141_144_87 or k141_456_13

115. Nucleoside triphosphate pyrophosphorylase (dgtp), EC 3.6.1.-, 3.6.1.19, 3.6.1.9
   DGTP + H2O => DGMP + H+ + Diphosphate  (cytosol)
   Genes: k141_379_56 or k141_456_56

116. 5'-nucleotidase (dGMP), EC 3.1.3.5, 3.1.3.89
   DGMP + H2O => Deoxyguanosine + Phosphate  (cytosol)
   Genes: k141_144_164 or k141_77_6

117. Nucleoside triphosphate tripolyhydrolase, EC 3.1.5.1
   DGTP + H2O => Deoxyguanosine + Inorganic triphosphate  (cytosol)
   Genes: k141_277_297

118. Ribonucleoside-diphosphate reductase (UDP), EC 1.17.4.1
   Reduced thioredoxin + UDP => DUDP + H2O + Oxidized thioredoxin  (cytosol)
   Genes: k141_177_75 or k141_216_111 or k141_303_2 or k141_451_1 or k141_475_53

119. Ribonucleoside triphosphate reductase  ATP, EC 1.17.4.2
   ATP + Reduced thioredoxin => DATP + H2O + Oxidized thioredoxin  (cytosol)
   Genes: k141_177_115 or k141_303_2

120. Ribonucleoside-triphosphate reductase (ATP) (flavodoxin)
   ATP + Flavodoxin (reduced) - obsolete => DATP + Flavodoxin (oxidized) - obsolete + H2O  (cytosol)
   Genes: (k141_177_115 and k141_225_9) or (k141_177_115 and k141_420_154) or (k141_177_115 and k141_177_116 and k141_225_9) or (k141_177_115 and k141_177_116 and k141_420_154)

121. Ribonucleoside triphosphate reductase  GTP, EC 1.17.4.2
   GTP + Reduced thioredoxin => DGTP + H2O + Oxidized thioredoxin  (cytosol)
   Genes: k141_177_115 or k141_303_2

122. Ribonucleoside-triphosphate reductase (GTP) (flavodoxin)
   Flavodoxin (reduced) - obsolete + GTP => DGTP + Flavodoxin (oxidized) - obsolete + H2O  (cytosol)
   Genes: (k141_177_115 and k141_225_9) or (k141_177_115 and k141_420_154) or (k141_177_115 and k141_177_116 and k141_225_9) or (k141_177_115 and k141_177_116 and k141_420_154)

Subsystem: Nucleotide Salvage Pathway